Cardiolipin Biosynthesis CL(17:0/17:0/17:0/17:0) (SMP0676679)

Organism: Shewanella denitrificans (strain OS217 / ATCC BAA-1090 / DSM 15013)
Category: Metabolite Pathway / Metabolic
Propagated by homology from SMP0631144

Summary
Phospholipids are membrane components in E. coli. The major phospholipids of E. coli are phosphatidylethanolamine, phosphatidylglycerol, and cardiolipin. All phospholipids contain sn-glycerol-3-phosphate esterified with fatty acids at the sn-1 and sn-2 positions. The reaction starts from a glycerone phosphate (dihydroxyacetone phosphate) produced in glycolysis. The glycerone phosphate is transformed into an sn-glycerol 3-phosphate (glycerol 3 phosphate) by NADPH-driven glycerol-3-phosphate dehydrogenase. sn-Glycerol 3-phosphate is transformed to a 1-acyl-sn-glycerol 3-phosphate (lysophosphatidic acid). This can be achieved by an sn-glycerol-3-phosphate acyltransferase that interacts either with a long-chain acyl-CoA or with an acyl-[acp]. The 1-acyl-sn-glycerol 3-phosphate is transformed into a 1,2-diacyl-sn-glycerol 3-phosphate (phosphatidic acid) through a 1-acylglycerol-3-phosphate O-acyltransferase. This compound is then converted into a CPD-diacylglycerol through a CTP phosphatidate cytididyltransferase. CPD-diacylglycerol can be transformed either into an L-1-phosphatidylserine or an L-1-phosphatidylglycerol-phosphate through a phosphatidylserine synthase or a phosphatidylglycerophosphate synthase, respectively. The L-1-phosphatidylserine transforms into L-1-phosphatidylethanolamine through a phosphatidylserine decarboxylase. On the other hand, L-1-phosphatidylglycerol-phosphate gets transformed into an L-1-phosphatidyl-glycerol through a phosphatidylglycerophosphatase. These 2 products combine to produce a cardiolipin and an ethanolamine. The L-1 phosphatidyl-glycerol can also interact with cardiolipin synthase resulting in a glycerol and a cardiolipin.